Lactobacillus salivarius strain KLW001 (Tjmoutinho/Lactobacillus): Fatty Acid Degradation
Organism: Ligilactobacillus salivarius
3 reactions and 4 genes.
The model file names no subsystems; reactions are grouped by the subsystem or pathway that their identifiers have in BiGG, VMH, KEGG or MetaCyc, so a group may be only a fragment of its pathway.

- NAD + (S)-3-Hydroxybutyryl-CoA <=> NADH + H+ + Acetoacetyl-CoA in the cytosol. (S)-3-Hydroxybutanoyl-CoA:NAD+ oxidoreductase (EC 1.1.1.211, 1.1.1.35), encoded by 1624__SBML_DOTJSBML_DOT__peg_._428 or 1624__SBML_DOTJSBML_DOT__peg_._428.
- NAD + 1-Alcohol <=> NADH + H+ + RCHO in the cytosol. primary_alcohol:NAD+ oxidoreductase (EC 1.1.1.1, 1.1.1.71), encoded by 1624__SBML_DOTJSBML_DOT__peg_._159 or 1624__SBML_DOTJSBML_DOT__peg_._1882 or 1624__SBML_DOTJSBML_DOT__peg_._563.
- 2 Acetyl-CoA => CoA + Acetoacetyl-CoA in the cytosol. Acetyl-CoA:acetyl-CoA C-acetyltransferase (EC 2.3.1.9), no gene assigned.

Genes: 1624__SBML_DOTJSBML_DOT__peg_._428, 1624__SBML_DOTJSBML_DOT__peg_._159, 1624__SBML_DOTJSBML_DOT__peg_._1882, 1624__SBML_DOTJSBML_DOT__peg_._563